Fatty acid activation in an organism or community that the file does not name
Subsystem of SRR9220043.asm1 (Gibbons-Lab/2021_microbiome_course_data), a genome-scale metabolic model of an organism or community that the file does not name. It holds 7 reactions and 6 genes.
The model file names no subsystems; reactions are grouped by the subsystem or pathway that their identifiers have in BiGG, VMH, KEGG or MetaCyc, so a group may be only a fragment of its pathway.

reaction | equation | compartment | EC | gene rule | PMID
FACOAL160: Fatty acid  CoA ligase  hexadecanoate | ATP + CoA + Hexadecanoate (n-C16:0) => AMP + Palmitoyl-CoA (n-C16:0CoA) + Diphosphate | cytosol | 6.2.1.3 | k141_12_104 or k141_14_39 or k141_26_68 or k141_4_31 or k141_7_19 | -
FACOAL161: Fatty acid  CoA ligase  hexadecenoate | ATP + CoA + Hexadecenoate (n-C16:1) => AMP + Hexadecenoyl-CoA (n-C16:1CoA) + Diphosphate | cytosol | - | k141_12_104 or k141_14_39 or k141_26_68 or k141_4_31 or k141_7_19 | -
FACOAL180: Fatty acid  CoA ligase  octadecanoate | ATP + CoA + Octadecanoate (n-C18:0) => AMP + Diphosphate + Stearoyl-CoA (n-C18:0CoA) | cytosol | 6.2.1.3 | k141_12_104 or k141_14_39 or k141_26_68 or k141_4_31 or k141_7_19 | -
FACOAL181: Fatty acid  CoA ligase  octadecenoate | ATP + CoA + Octadecenoate (n-C18:1) => AMP + Octadecenoyl-CoA (n-C18:1CoA) + Diphosphate | cytosol | - | k141_12_104 or k141_14_39 or k141_21_360 or k141_26_68 or k141_4_31 or k141_7_19 | -
FACOAL1812: Fatty-acid--CoA ligase | ATP + CoA + Vaccenic acid => AMP + Diphosphate + Vaccenyl coenzyme A | cytosol | - | k141_26_68 or k141_7_19 | -
FACOAL1821: Linoleic acid:CoA ligase (AMP-forming) | ATP + CoA + Linoleic acid (all cis C18:2) n-6 => AMP + Linoleic coenzyme A + Diphosphate | cytosol | 6.2.1.3 | k141_12_104 or k141_14_39 or k141_26_68 or k141_4_31 or k141_7_19 | -
FACOAL80: Fatty-acid--CoA ligase (octanoate) | ATP + CoA + Octanoate (n-C8:0) => AMP + Octanoyl-CoA (n-C8:0CoA) + Diphosphate | cytosol | 6.2.1.3 | k141_12_104 or k141_14_39 or k141_26_68 or k141_4_31 or k141_7_19 | -

Genes: k141_12_104, k141_14_39, k141_26_68, k141_4_31, k141_7_19, k141_21_360